Treponema_bryantii_NK4A124_[TrebryNK4A124_FD] (thh32/MiMiC2): guanosine deoxyribonucleotides de novo biosynthesis II
Organism: Treponema bryantii NK4A124
4 reactions and 1 gene.

reaction | equation | compartment | EC | gene rule | PMID
rxn90013_c0: Anaerobic Adenosine desoxribonucleotide-triphosphate reductase | H+ + ATP + Formate => CO2 + H2O + dATP | cytosol | 1.1.98.6 | scaffold00003_255225_255950 | -
rxn90014_c0: Anaerobic Cytosine desoxribonucleotide-triphosphate reductase | H+ + Formate + CTP => CO2 + H2O + dCTP | cytosol | 1.1.98.6 | scaffold00003_255225_255950 | -
rxn90015_c0: Anaerobic Guanine desoxribonucleotide-triphosphate reductase | H+ + Formate + GTP => CO2 + H2O + dGTP | cytosol | 1.1.98.6 | scaffold00003_255225_255950 | -
rxn90016_c0: Anaerobic Uridine desoxribonucleotide-triphosphate reductase | H+ + Formate + UTP => CO2 + H2O + dUTP | cytosol | 1.1.98.6 | scaffold00003_255225_255950 | -